AGORA 1.03 Haemophilus influenzae R2846: Sulfur metabolism
Organism: Haemophilus influenzae R2846
4 reactions and 7 genes.

1. Dimethyl sulfoxide reductase (2-demethylmenaquinone)
   2-Demethylmenaquinol 8 [cytosol] + Dimethyl sulfoxide [extracellular space] → 2-Demethylmenaquinone 8 [cytosol] + Dimethyl sulfide [extracellular space] + H2O [extracellular space]
   Genes: 262727.1.peg.112 and 262727.1.peg.110 and 262727.1.peg.111 and 262727.1.peg.108 and 262727.1.peg.109

2. Dimethyl sulfoxide reductase (Menaquinol)
   Dimethyl sulfoxide [extracellular space] + Menaquinol 8 [cytosol] → Dimethyl sulfide [extracellular space] + H2O [extracellular space] + Menaquinone 8 [cytosol]
   Genes: 262727.1.peg.112 and 262727.1.peg.110 and 262727.1.peg.111 and 262727.1.peg.108 and 262727.1.peg.109

3. Thiosulfate Sulfurtransferase
   hydrogen cyanide + thiosulfate(2-) ⇌ H+ + Sulfite + thiocyanate  (cytosol)
   Genes: g.545.peg.939

4. Thioredoxin reductase (EC 1.8.1.9)
   H+ + NADPH + Oxidized thioredoxin ⇌ NADP+ + Reduced thioredoxin  (cytosol)
   Genes: g.545.peg.118

Genes: 262727.1.peg.112, 262727.1.peg.110, 262727.1.peg.111, 262727.1.peg.108, 262727.1.peg.109, g.545.peg.939, g.545.peg.118